One carbon pool by folate in Collinsella aerofaciens
Subsystem of 74426.49 (emmamglass/PATHGENN), a genome-scale metabolic model of Collinsella aerofaciens. It holds 16 reactions and 13 genes.
The model file names no subsystems; reactions are grouped by the subsystem or pathway that their identifiers have in BiGG, VMH, KEGG or MetaCyc, so a group may be only a fragment of its pathway.
The model names genes by KEGG entries, such as ttz:FHG85_05330. These are probably homologs, not this organism's own genes.

reaction | equation | compartment | EC | gene rule | PMID
5-Formyltetrahydrofolate:L-glutamate N-formiminotransferase | 5-Formyltetrahydrofolate + L-Glutamate → N-Formyl-L-glutamate + H+ + Tetrahydrofolate | cytosol | 2.1.2.5 | ttz:FHG85_05330 | -
10-Formyltetrahydrofolate:L-methionyl-tRNA N-formyltransferase | 10-Formyltetrahydrofolate + L-Methionyl-tRNA ⇌ Tetrahydrofolate + N-Formylmethionyl-tRNA + H+ | cytosol | 2.1.2.9 | caer:CSV91_02775 or srb:P148_SR1C001G0826 or exm:U719_10860 or tmr:Tmar_0918 | -
N2-Formyl-N1-(5-phospho-D-ribosyl)glycinamide formyltransferase | 2 H+ + Tetrahydrofolate + N-Formyl-GAR ⇌ 5-10-Methenyltetrahydrofolate + GAR + H2O | cytosol | 2.1.2.2 | caer:CSV91_07855 | -
Methenyltetrahydrofolate Cyclohydrolase | H+ + 10-Formyltetrahydrofolate ⇌ H2O + 5-10-Methenyltetrahydrofolate | cytosol | 3.5.4.9 | caer:CSV91_04345 | -
Methylenetetrahydrofolate Dehydrogenase (Nadp+) | NADPH + 5-10-Methenyltetrahydrofolate ⇌ NADP + 5-10-Methylenetetrahydrofolate | cytosol | 1.5.1.5 | caer:CSV91_04345 | -
5-Methyltetrahydrofolate:Nad+ Oxidoreductase | 5-10-Methylenetetrahydrofolate + NADH + H+ ⇌ 5-Methyltetrahydrofolate + NAD | cytosol | 1.5.1.20 | caer:CSV91_09660 or bbar:RHAL1_02630 or gpa:GPA_07170 | -
5,10-methylenetetrahydrofolate reductase (FADH)-(NADP) | NADPH + H+ + 5-10-Methylenetetrahydrofolate ⇌ NADP + 5-Methyltetrahydrofolate | cytosol | 1.5.1.20 | caer:CSV91_09660 or bbar:RHAL1_02630 or gpa:GPA_07170 | -
5-Formiminotetrahydrofolate ammonia-lyase (cyclizing) | 5-Formiminotetrahydrofolate + 2 H+ ⇌ NH3 + 5-10-Methenyltetrahydrofolate | cytosol | 4.3.1.4 | ttz:FHG85_05330 | -
5,6,7,8-Tetrahydrofolate:Nadp+ Oxidoreductase | Folate + 2 NADPH + 2 H+ ⇌ 2 NADP + Tetrahydrofolate | cytosol | 1.5.1.3 | caer:CSV91_02365 | -
5,6,7,8-tetrahydrofolate:NADP+ oxidoreductase | NADP + Tetrahydrofolate ⇌ NADPH + H+ + Dihydrofolate | cytosol | 1.5.1.3 | caer:CSV91_02365 | -
Dihydrofolate:NAD+ oxidoreductase | NAD + Dihydrofolate ⇌ NADH + H+ + Folate | cytosol | 1.5.1.3 | caer:CSV91_02365 | -
5,6,7,8-Tetrahydrofolate:NAD+ oxidoreductase | 2 NAD + Tetrahydrofolate ⇌ 2 NADH + 2 H+ + Folate | cytosol | 1.5.1.3 | caer:CSV91_02365 | -
Dihydrofolate:NADP+ oxidoreductase | NADP + Dihydrofolate ⇌ NADPH + H+ + Folate | cytosol | 1.5.1.3 | caer:CSV91_02365 | -
5,6,7,8-Tetrahydrofolate:NAD+ oxidoreductase | NADH + H+ + Dihydrofolate ⇌ NAD + Tetrahydrofolate | cytosol | 1.5.1.3 | caer:CSV91_02365 | -
Formate--Tetrahydrofolate Ligase | ATP + Formate + Tetrahydrofolate ⇌ ADP + Phosphate + 10-Formyltetrahydrofolate | cytosol | 6.3.4.3 | caer:CSV91_04400 | -
5-Formyltetrahydrofolate Cyclo-Ligase | ATP + 5-Formyltetrahydrofolate → ADP + Phosphate + 5-10-Methenyltetrahydrofolate | cytosol | 6.3.3.2 | caer:CSV91_08865 | -

Genes: caer:CSV91_02775, srb:P148_SR1C001G0826, exm:U719_10860, tmr:Tmar_0918, caer:CSV91_09660, bbar:RHAL1_02630, gpa:GPA_07170, caer:CSV91_07855, caer:CSV91_02365, caer:CSV91_04345, ttz:FHG85_05330, caer:CSV91_04400, caer:CSV91_08865